Inositol phosphate metabolism in Escherichia coli str K 12 substr DH10B
Subsystem of AGORA2 Escherichia coli str K 12 substr DH10B, a genome-scale metabolic model of Escherichia coli str K 12 substr DH10B, version 2.01. It holds 3 reactions and 1 gene.

1. Myo-Inositol 1-Phosphatase (MI1PP), EC 3.1.3.25
   H2O + 1D-myo-inositol 1-phosphate(2-) -> myo-inositol + phosphate  (cytosol)
   Genes: ECDH10B_RS13725

2. Myo-Inositol 3-Phosphatase (MI3PP), EC 3.1.3.25
   H2O + 1D-myo-inositol 3-phosphate(2-) -> myo-inositol + phosphate  (cytosol)
   Genes: ECDH10B_RS13725

3. Myo-Inositol 4-Phosphatase (MI4PP), EC 3.1.3.25
   H2O + 1D-myo-inositol 4-phosphate(2-) -> myo-inositol + phosphate  (cytosol)
   Genes: ECDH10B_RS13725